Lactobacillus plantarum strain RI-086 (Tjmoutinho/Lactobacillus): Fatty acid biosynthesis
Organism: Lactiplantibacillus plantarum
18 reactions and 5 genes.
The model file names no subsystems; reactions are grouped by the subsystem or pathway that their identifiers have in BiGG, VMH, KEGG or MetaCyc, so a group may be only a fragment of its pathway.

- NADH + 2 H+ + (2E)-Dodecenoyl-[acp] → NAD + Dodecanoyl-ACP in the cytosol. Dodecanoyl-[acyl-carrier protein]:malonyl-CoA C-acyltransferase(decarboxylating, oxoacyl- and enoyl-reducing) (EC 1.3.1.9, 2.3.1.86), encoded by 1590_._367_._peg_._1477.
- Dodecanoyl-ACP + Malonyl-acyl-carrierprotein- → CO2 + 3-oxotetradecanoyl-acp + ACP in the cytosol. dodecanoyl-[acyl-carrier-protein]:malonyl-[acyl-carrier-protein] C-acyltransferase (decarboxylating) (EC 2.3.1.179, 2.3.1.180, 2.3.1.41), encoded by (1590_._367_._peg_._1467 or 1590_._367_._peg_._681) and 1590_._367_._peg_._1471.
- CoA + H+ + hexadecanoyl-acp ⇌ Palmitoyl-CoA + ACP in the cytosol. [Acyl-carrier-protein] acetyltransferase, encoded by 1590_._367_._peg_._1469.
- H+ + Malonyl-CoA + ACP ⇌ CoA + Malonyl-acyl-carrierprotein- in the cytosol. Malonyl-CoA:[acyl-carrier-protein] S-malonyltransferase (EC 2.3.1.39, 2.3.1.85, 2.3.1.86), encoded by 1590_._367_._peg_._1469.
- Butyryl-ACP + Malonyl-acyl-carrierprotein- → CO2 + 3-Oxohexanoyl-[acp] + ACP in the cytosol. butyryl-[acyl-carrier protein]:malonyl-[acyl-carrier-protein] C-acyltransferase (decarboxylating) (EC 2.3.1.179, 2.3.1.180, 2.3.1.41), encoded by (1590_._367_._peg_._1467 or 1590_._367_._peg_._681) and 1590_._367_._peg_._1471.
- Acetyl-CoA + ACP ⇌ CoA + Acetyl-ACP in the cytosol. acetyl-CoA:[acyl-carrier-protein] S-acetyltransferase (EC 2.3.1.179, 2.3.1.180, 2.3.1.38), encoded by (1590_._367_._peg_._1467 or 1590_._367_._peg_._681) and 1590_._367_._peg_._1471.
- Malonyl-acyl-carrierprotein- + Acetyl-ACP → CO2 + Acetoacetyl-ACP + ACP in the cytosol. Acyl-[acyl-carrier-protein]:malonyl-[acyl-carrier-protein] C-acyltransferase (decarboxylating) (EC 2.3.1.179, 2.3.1.180, 2.3.1.41), encoded by (1590_._367_._peg_._1467 or 1590_._367_._peg_._681) and 1590_._367_._peg_._1471.
- H+ + Hexanoyl-ACP + Malonyl-acyl-carrierprotein- → CO2 + 3-oxooctanoyl-acp + ACP in the cytosol. hexanoyl-[acyl-carrier protein]:malonyl-[acyl-carrier-protein] C-acyltransferase (decarboxylating) (EC 2.3.1.179, 2.3.1.180, 2.3.1.41), encoded by (1590_._367_._peg_._1467 or 1590_._367_._peg_._681) and 1590_._367_._peg_._1471.
- Decanoyl-ACP + Malonyl-acyl-carrierprotein- → CO2 + 3-oxododecanoyl-acp + ACP in the cytosol. Decanoyl-[acyl-carrier protein]:malonyl-[acyl-carrier-protein] C-acyltransferase (decarboxylating) (EC 2.3.1.179, 2.3.1.180, 2.3.1.41), encoded by (1590_._367_._peg_._1467 or 1590_._367_._peg_._681) and 1590_._367_._peg_._1471.
- Myristoyl-ACP + Malonyl-acyl-carrierprotein- → CO2 + 3-oxohexadecanoyl-acp + ACP in the cytosol. Tetradecanoyl-[acyl-carrier protein]:malonyl-[acyl-carrier-protein] C-acyltransferase (decarboxylating) (EC 2.3.1.179, 2.3.1.180, 2.3.1.41), encoded by (1590_._367_._peg_._1467 or 1590_._367_._peg_._681) and 1590_._367_._peg_._1471.
- Octanoyl-ACP + Malonyl-acyl-carrierprotein- → CO2 + 3-oxodecanoyl-acp + ACP in the cytosol. Octanoyl-[acyl-carrier protein]:malonyl-[acyl-carrier-protein] C-acyltransferase (decarboxylating) (EC 2.3.1.179, 2.3.1.180, 2.3.1.41), encoded by (1590_._367_._peg_._1467 or 1590_._367_._peg_._681) and 1590_._367_._peg_._1471.
- NADH + 2 H+ + (2E)-Decenoyl-[acp] → NAD + Decanoyl-ACP in the cytosol. Decanoyl-[acyl-carrier protein]:malonyl-CoA C-acyltransferase(decarboxylating, oxoacyl- and enoyl-reducing) (EC 1.3.1.9, 2.3.1.86), encoded by 1590_._367_._peg_._1477.
- NADH + 2 H+ + But-2-enoyl-[acyl-carrier protein] → NAD + Butyryl-ACP in the cytosol. Butyryl-[acyl-carrier protein]:malonyl-CoA C-acyltransferase(decarboxylating, oxoacyl- and enoyl-reducing) (EC 1.3.1.9, 2.3.1.86), encoded by 1590_._367_._peg_._1477.
- NADH + H+ + (2E)-Octadecenoyl-[acp] ⇌ NAD + Stearoyl-[acyl-carrier protein] in the cytosol. rxn07579 (EC 1.3.1.-, 1.3.1.9), encoded by 1590_._367_._peg_._1477.
- NADH + H+ + (2E)-Octenoyl-[acp] → NAD + Octanoyl-ACP in the cytosol. Octanoyl-[acyl-carrier protein]:malonyl-CoA C-acyltransferase(decarboxylating, oxoacyl- and enoyl-reducing) (EC 1.3.1.9, 2.3.1.86), encoded by 1590_._367_._peg_._1477.
- NADH + H+ + (2E)-Hexadecenoyl-[acp] → NAD + hexadecanoyl-acp in the cytosol. Hexadecanoyl-[acyl-carrier protein]:malonyl-CoA C-acyltransferase(decarboxylating, oxoacyl- and enoyl-reducing) (EC 1.3.1.9, 2.3.1.86), encoded by 1590_._367_._peg_._1477.
- NADH + 2 H+ + (2E)-Tetradecenoyl-[acp] → NAD + Myristoyl-ACP in the cytosol. Tetradecanoyl-[acyl-carrier protein]:malonyl-CoA C-acyltransferase(decarboxylating, oxoacyl- and enoyl-reducing) (EC 1.3.1.9, 2.3.1.86), encoded by 1590_._367_._peg_._1477.
- NADH + H+ + (2E)-Hexenoyl-[acp] → NAD + Hexanoyl-ACP in the cytosol. Hexanoyl-[acyl-carrier protein]:malonyl-CoA C-acyltransferase(decarboxylating, oxoacyl- and enoyl-reducing) (EC 1.3.1.9, 2.3.1.86), encoded by 1590_._367_._peg_._1477.

Genes: 1590_._367_._peg_._1467, 1590_._367_._peg_._681, 1590_._367_._peg_._1471, 1590_._367_._peg_._1477, 1590_._367_._peg_._1469